PHAs Metabolism in an organism or community that the file does not name
Subsystem of SRR9275525.asm1 (Gibbons-Lab/2021_microbiome_course_data), a genome-scale metabolic model of an organism or community that the file does not name. It holds 68 reactions and 2 genes.
The model file names no subsystems; reactions are grouped by the subsystem or pathway that their identifiers have in BiGG, VMH, KEGG or MetaCyc, so a group may be only a fragment of its pathway.

- 3-Oxodecanoyl-CoA + H+ + NADPH ⇌ (R)-Hydroxydecanoyl-CoA + NADP+ in the cytosol. 3R  3 Hydroxyacyl CoANADP oxidoreductase (EC 1.1.1.36), encoded by k141_28_49.
- (R)-Hydroxydecanoyl-CoA + H2O → 3 hydroxydecanoic acid + CoA + H+ in the cytosol. R hydroxy acyl CoA thioesterase  C100, encoded by k141_17_279.
- 3 hydroxydecanoic acid + ATP + CoA → (R)-Hydroxydecanoyl-CoA + AMP + Diphosphate in the cytosol. R 3 Hydroxyacid Acyl CoA Synthetase  C100, no gene assigned.
- 3-Oxododecanoyl-CoA + H+ + NADPH ⇌ (R)-3-Hydroxydodecanoyl-CoA + NADP+ in the cytosol. R  Hydroxyacyl CoANADP oxidoreductase, encoded by k141_28_49.
- (R)-3-Hydroxydodecanoyl-CoA + H2O → 3 Hydroxydodecanoic acid + CoA + H+ in the cytosol. R hydroxy acyl CoA thioesterase  C120, encoded by k141_17_279.
- 3 Hydroxydodecanoic acid + ATP + CoA → (R)-3-Hydroxydodecanoyl-CoA + AMP + Diphosphate in the cytosol. R 3 Hydroxyacid Acyl CoA Synthetase  C120, no gene assigned.
- 3 oxo 5Z dodedecenyl CoA + H+ + NADPH ⇌ (R)-Hydroxydodecanoyl-5-en-CoA + NADP+ in the cytosol. R  Hydroxyacyl CoANADP oxidoreductase, encoded by k141_28_49.
- (R)-Hydroxydodecanoyl-5-en-CoA + H2O → 3 Hydroxydodecanoic 5 en acid + CoA + H+ in the cytosol. R hydroxy acyl CoA thioesterase  C121, encoded by k141_17_279.
- 3 Hydroxydodecanoic 5 en acid + ATP + CoA → (R)-Hydroxydodecanoyl-5-en-CoA + AMP + Diphosphate in the cytosol. R 3 Hydroxyacid Acyl CoA Synthetase  C121, no gene assigned.
- 3 oxo 6Z dodedecenyl CoA + H+ + NADPH ⇌ 3 hydroxy 6Z dodedecenyl CoA + NADP+ in the cytosol. R  Hydroxyacyl CoANADP oxidoreductase, encoded by k141_28_49.
- 3 hydroxy 6Z dodedecenyl CoA + H2O → 3 Hydroxydodecanoic 6 en acid + CoA + H+ in the cytosol. R hydroxy acyl CoA thioesterase  C121d6, encoded by k141_17_279.
- 3 Hydroxydodecanoic 6 en acid + ATP + CoA → 3 hydroxy 6Z dodedecenyl CoA + AMP + Diphosphate in the cytosol. R 3 Hydroxyacid Acyl CoA Synthetase  C121d6, no gene assigned.
- 3-Oxotetradecanoyl-CoA + H+ + NADPH ⇌ (R)-3-hydroxytetradecanoyl-coa + NADP+ in the cytosol. 3R  3 Hydroxyacyl CoANADP oxidoreductase (EC 1.1.1.36), encoded by k141_28_49.
- (R)-3-hydroxytetradecanoyl-coa ⇌ H2O + Trans-Tetradec-2-enoyl-CoA in the cytosol. 3 hydroxyacyl Coa dehydratase   3R  3 hydroxytetradecanoyl CoA, no gene assigned.
- (R)-3-hydroxytetradecanoyl-coa + H2O → 3 Hydroxytetradecanoic acid + CoA + H+ in the cytosol. R hydroxy acyl CoA thioesterase  C140, encoded by k141_17_279.
- 3 oxo 5Z tetradecenyl CoA + H+ + NADPH ⇌ 3 hydroxy 5Z tetradecenyl CoA + NADP+ in the cytosol. R  Hydroxyacyl CoANADP oxidoreductase, encoded by k141_28_49.
- 3 hydroxy 5Z tetradecenyl CoA + H2O → 3 hydroxy 5Z tetradecenic acid + CoA + H+ in the cytosol. R hydroxy acyl CoA thioesterase  C141, encoded by k141_17_279.
- 3 hydroxy 5Z tetradecenic acid + ATP + CoA → 3 hydroxy 5Z tetradecenyl CoA + AMP + Diphosphate in the cytosol. R 3 Hydroxyacid Acyl CoA Synthetase  C141, no gene assigned.
- 3 oxo 7Z tetradecenyl CoA + H+ + NADPH ⇌ (R)-3-hydroxy-cis-myristol-7-eoyl-CoA + NADP+ in the cytosol. R  Hydroxyacyl CoANADP oxidoreductase, encoded by k141_28_49.
- (R)-3-hydroxy-cis-myristol-7-eoyl-CoA + H2O → 3 hydroxy cis myristol 7 en + CoA + H+ in the cytosol. R hydroxy acyl CoA thioesterase  C141, encoded by k141_17_279.
- 3 hydroxy cis myristol 7 en + ATP + CoA → (R)-3-hydroxy-cis-myristol-7-eoyl-CoA + AMP + Diphosphate in the cytosol. R 3 Hydroxyacid Acyl CoA Synthetase  C141, no gene assigned.
- 3 oxo 5Z 8Z tetradec dienyl CoA + H+ + NADPH ⇌ 3 hydroxy 5Z 8Z tetradecedienyl CoA + NADP+ in the cytosol. R  Hydroxyacyl CoANADP oxidoreductase, encoded by k141_28_49.
- 3 hydroxy 5Z 8Z tetradecedienyl CoA + H2O → 3 hydroxy 5Z 8Z tetradecedienic acid + CoA + H+ in the cytosol. R hydroxy acyl CoA thioesterase  C142, encoded by k141_17_279.
- 3 hydroxy 5Z 8Z tetradecedienic acid + ATP + CoA → 3 hydroxy 5Z 8Z tetradecedienyl CoA + AMP + Diphosphate in the cytosol. R 3 Hydroxyacid Acyl CoA Synthetase  C142, no gene assigned.
- 3-Oxohexanoyl-CoA + H+ + NADPH ⇌ (R)-Hydroxyhexanoyl-CoA + NADP+ in the cytosol. 3R  3 Hydroxyacyl CoANADP oxidoreductase (EC 1.1.1.36), encoded by k141_28_49.
- (R)-Hydroxyhexanoyl-CoA + H2O → 3 hydroxyhexanoic acid + CoA + H+ in the cytosol. R hydroxy acyl CoA thioesterase  C60, encoded by k141_17_279.
- 3 hydroxyhexanoic acid + ATP + CoA → (R)-Hydroxyhexanoyl-CoA + AMP + Diphosphate in the cytosol. R 3 Hydroxyacid Acyl CoA Synthetase  C60, no gene assigned.
- 3 oxoheptanoyl CoA + H+ + NADPH ⇌ 3 Hydroxyheptanoyl CoA + NADP+ in the cytosol. 3R  3 Hydroxyacyl CoANADP oxidoreductase, encoded by k141_28_49.
- 3 Hydroxyheptanoyl CoA + H2O → 3 hydroxyheptanoic acid + CoA + H+ in the cytosol. R hydroxy acyl CoA thioesterase  C70, encoded by k141_17_279.
- 3 hydroxyheptanoic acid + ATP + CoA → 3 Hydroxyheptanoyl CoA + AMP + Diphosphate in the cytosol. R 3 Hydroxyacid Acyl CoA Synthetase  C70, no gene assigned.
- 3-Oxooctanoyl-CoA + H+ + NADPH ⇌ (R)-Hydroxyoctanoyl-CoA + NADP+ in the cytosol. 3R  3 Hydroxyacyl CoANADP oxidoreductase (EC 1.1.1.36), encoded by k141_28_49.
- (R)-Hydroxyoctanoyl-CoA + H2O → 3 hydroxyoctanoic acid + CoA + H+ in the cytosol. R hydroxy acyl CoA thioesterase  C80, encoded by k141_17_279.
- 3 Oxononanoyl CoA + H+ + NADPH ⇌ 3 Hydroxynonanoyl CoA + NADP+ in the cytosol. 3R  3 Hydroxyacyl CoANADP oxidoreductase, encoded by k141_28_49.
- 3 Hydroxynonanoyl CoA + H2O → 3 hydroxynonanoic acid + CoA + H+ in the cytosol. R hydroxy acyl CoA thioesterase  C90, encoded by k141_17_279.
- 3 hydroxynonanoic acid + ATP + CoA → 3 Hydroxynonanoyl CoA + AMP + Diphosphate in the cytosol. R 3 Hydroxyacid Acyl CoA Synthetase  C90, no gene assigned.
- 3 Oxophenyldecanoyl CoA + H+ + NADPH ⇌ 3 Hydroxyphenyldecanoyl CoA + NADP+ in the cytosol. R  Hydroxyacyl CoANADP oxidoreductase, encoded by k141_28_49.
- 3 Hydroxyphenyldecanoyl CoA + H2O → 3 Hydroxy 10 phenyldecanoic acid + CoA + H+ in the cytosol. R hydroxy phenyl acyl CoA thioesterase  Phenyl C100, encoded by k141_17_279.
- 3 Hydroxy 10 phenyldecanoic acid + ATP + CoA → 3 Hydroxyphenyldecanoyl CoA + AMP + Diphosphate in the cytosol. R 3 Hydroxyacid Acyl CoA Synthetase  Phenyl C100, no gene assigned.
- 3 Oxophenylbutanoyl CoA + H+ + NADPH ⇌ 3 Hydroxyphenylbutanoyl CoA + NADP+ in the cytosol. R  Hydroxyacyl CoANADP oxidoreductase, encoded by k141_28_49.
- 3 Hydroxyphenylbutanoyl CoA + H2O → 3 Hydroxyphenylbutanoic acid + CoA + H+ in the cytosol. R hydroxy phenyl acyl CoA thioesterase  Phenyl C40, encoded by k141_17_279.
- 3 Hydroxyphenylbutanoic acid + ATP + CoA → 3 Hydroxyphenylbutanoyl CoA + AMP + Diphosphate in the cytosol. R 3 Hydroxyacid Acyl CoA Synthetase  Phenyl C40, no gene assigned.
- 3 Oxophenylpentanoyl CoA + H+ + NADPH ⇌ 3 Hydroxyphenylpentanoyl CoA + NADP+ in the cytosol. R  Hydroxyacyl CoANADP oxidoreductase, encoded by k141_28_49.
- 3 Hydroxyphenylpentanoyl CoA + H2O → 3 Hydroxy 5 phenylpentanoic acic + CoA + H+ in the cytosol. R hydroxy phenyl acyl CoA thioesterase  Phenyl C50, encoded by k141_17_279.
- 3 Hydroxy 5 phenylpentanoic acic + ATP + CoA → 3 Hydroxyphenylpentanoyl CoA + AMP + Diphosphate in the cytosol. R 3 Hydroxyacid Acyl CoA Synthetase  Phenyl C50, no gene assigned.
- 3 Oxophenylhexanoyl CoA + H+ + NADPH ⇌ 3 Hydroxyphenylhexanoyl CoA + NADP+ in the cytosol. R  Hydroxyacyl CoANADP oxidoreductase, encoded by k141_28_49.
- 3 Hydroxyphenylhexanoyl CoA + H2O → 3 Hydroxy 6 phenylhexanoic acid + CoA + H+ in the cytosol. R hydroxy phenyl acyl CoA thioesterase  Phenyl C60, encoded by k141_17_279.
- 3 Hydroxy 6 phenylhexanoic acid + ATP + CoA → 3 Hydroxyphenylhexanoyl CoA + AMP + Diphosphate in the cytosol. R 3 Hydroxyacid Acyl CoA Synthetase  Phenyl C60, no gene assigned.
- 3 Oxophenylheptanoyl CoA + H+ + NADPH ⇌ 3 Hydroxyphenylheptanoyl CoA + NADP+ in the cytosol. R  Hydroxyacyl CoANADP oxidoreductase, encoded by k141_28_49.
- 3 Hydroxyphenylheptanoyl CoA + H2O → 3 Hydroxy 7 phenylheptanoic acid + CoA + H+ in the cytosol. R hydroxy phenyl acyl CoA thioesterase  Phenyl C70, encoded by k141_17_279.
- 3 Hydroxy 7 phenylheptanoic acid + ATP + CoA → 3 Hydroxyphenylheptanoyl CoA + AMP + Diphosphate in the cytosol. R 3 Hydroxyacid Acyl CoA Synthetase  Phenyl C70, no gene assigned.
- 3 Oxophenyloctanoyl CoA + H+ + NADPH ⇌ 3 Hydroxyphenyloctanoyl CoA + NADP+ in the cytosol. R  Hydroxyacyl CoANADP oxidoreductase, encoded by k141_28_49.
- 3 Hydroxyphenyloctanoyl CoA + H2O → 3 Hydroxy 8 phenyloctanoic acid + CoA + H+ in the cytosol. R hydroxy phenyl acyl CoA thioesterase  Phenyl C80, encoded by k141_17_279.
- 3 Hydroxy 8 phenyloctanoic acid + ATP + CoA → 3 Hydroxyphenyloctanoyl CoA + AMP + Diphosphate in the cytosol. R 3 Hydroxyacid Acyl CoA Synthetase  Phenyl C80, no gene assigned.
- 3 Oxophenylnonanoyl CoA + H+ + NADPH ⇌ 3 Hydroxyphenylnonanoyl CoA + NADP+ in the cytosol. R  Hydroxyacyl CoANADP oxidoreductase, encoded by k141_28_49.
- 3 Hydroxyphenylnonanoyl CoA + H2O → 3 Hydroxy 9 phenylnonanoic acid + CoA + H+ in the cytosol. R hydroxy phenyl acyl CoA thioesterase  Phenyl C90, encoded by k141_17_279.
- 3 Hydroxy 9 phenylnonanoic acid + ATP + CoA → 3 Hydroxyphenylnonanoyl CoA + AMP + Diphosphate in the cytosol. R 3 Hydroxyacid Acyl CoA Synthetase  Phenyl C90, no gene assigned.
- 3 Oxo 6 acetylthiohexanoyl CoA + H+ + NADPH ⇌ 3 Hydroxy 6 acetylthiohexanoyl CoA + NADP+ in the cytosol. R  Hydroxyacyl CoANADP oxidoreductase, encoded by k141_28_49.
- 3 Hydroxy 6 acetylthiohexanoyl CoA + H2O → 3 Hydroxy 6acetylthiohexanoic acid + CoA + H+ in the cytosol. R hydroxy acetylthio acyl CoA thioesterase  Acetylthio C60, encoded by k141_17_279.
- 3 Hydroxy 6acetylthiohexanoic acid + ATP + CoA → 3 Hydroxy 6 acetylthiohexanoyl CoA + AMP + Diphosphate in the cytosol. R 3 Hydroxyacid Acyl CoA Synthetase  Acetylthio C60, no gene assigned.
- 3 Hydroxy 4Z decenic acid + ATP + CoA → 3 Hydroxy 4Z decenoyl CoA + AMP + Diphosphate in the cytosol. R 3 Hydroxyacid Acyl CoA Synthetase  C101, no gene assigned.
- 3 Hydroxy 4Z decenoyl CoA ⇌ 2 trans 4 cis decadienoyl CoA + H2O in the cytosol. 3 hydroxyacyl Coa dehydratase   R  3 hydroxy  4Z  decenyl CoA, no gene assigned.
- 3 Hydroxy 4Z decenoyl CoA + H2O → 3 Hydroxy 4Z decenic acid + CoA + H+ in the cytosol. R hydroxy phenyl acyl CoA thioesterase  C101, encoded by k141_17_279.
- 3 Hydroxyhexadecanoic acid + ATP + CoA → 3 Hydroxyhexadecanoyl CoA + AMP + Diphosphate in the cytosol. R 3 Hydroxyacid Acyl CoA Synthetase  C160, no gene assigned.
- 3 Hydroxyhexadecanoyl CoA + H2O → 3 Hydroxyhexadecanoic acid + CoA + H+ in the cytosol. R hydroxy acyl CoA thioesterase  C160, encoded by k141_17_279.
- 3 Hydroxypentanoic acid + ATP + CoA → 3 Hydroxpypentoyl CoA + AMP + Diphosphate in the cytosol. R 3 Hydroxyacid Acyl CoA Synthetase  C50, no gene assigned.
- 3 Hydroxpypentoyl CoA + H2O → 3 Hydroxypentanoic acid + CoA + H+ in the cytosol. R hydroxy acyl CoA thioesterase  C50, encoded by k141_17_279.
- 3 Hydroxy 4 acetylthiobutanoic acid + ATP + CoA → 3 Hydroxy 4 acetylthiobutanyl CoA + AMP + Diphosphate in the cytosol. R 3 Hydroxyacid Acyl CoA Synthetase  Acetylthio C40, no gene assigned.
- 3 Hydroxy 4 acetylthiobutanyl CoA + H2O → 3 Hydroxy 4 acetylthiobutanoic acid + CoA + H+ in the cytosol. R hydroxy acetylthio acyl CoA thioesterase  Acetylthio C40, encoded by k141_17_279.

Genes: k141_17_279, k141_28_49